# Pathogenic Escherichia coli infection - Yersinia pestis Harbin 35 (biovar Medievalis)
KEGG pathway yph05130
Organism: Yersinia pestis Harbin 35 (biovar Medievalis) (Prokaryotes > Bacteria > Enterobacteria > Yersinia)
The steps and any description are KEGG's general ones. This genome's genes are matched to them by orthology.
Class: Human Diseases > Infectious disease: bacterial

Enteropathogenic E. coli (EPEC) and enterohemorrhagic E. coli (EHEC) are closely related pathogenic strains of Escherichia coli. The hallmark of EPEC/EHEC infections is induction of attaching and effacing (A/E) lesions that damage intestinal epithelial cells. The capacity to form A/E lesions is encoded mainly by the locus of enterocyte effacement (LEE) pathogenicity island. Tir, Map, EspF, EspG are known LEE-encoded effector proteins secreted via the type III secretion system, which is also LEE-encoded, into the host cell. EPEC and EHEC Tir's link the extracellular bacterium to the cell cytoskeleton. Map and EspF are involved in mitochondrion membrane permeabilization. EspG interacts with tubulins and stimulates microtubule destabilization. LEE-encoded adhesin or intimin (Eae) is exported via the general secretory pathway to the periplasm, where it is inserted into the outer membrane. In addition to Tir, two potential host cell-carried intimin receptors, beta1 integrin (ITGB1) and nucleolin (NCL), have so far been identified. The distinguishing feature of EHEC is the elaboration of Shiga-like toxin (Stx). Stx cleaves ribosomal RNA, thereby disrupting protein synthesis and killing the intoxicated epithelial or endothelial cells.

Genes
- gapA (YPC_2157): glyceraldehyde-3-phosphate dehydrogenase A [K00134; EC 1.2.1.12]
- yscF (YPC_4722): Type III secretion needle protein [K03221]
